Leptolyngbya_sp.O-77 (paromita98/RECONSTRUCTION-OF-GENOME-SCALE-METABOLIC-MODEL): beta-carotene biosynthesis
Organism: an organism or community that the file does not name
5 reactions and 1 gene.

1. carotenoid beta-end group lyase (decyclizing), EC 5.5.1.19
   Lycopene -> gamma-Carotene  (cytosol)
   Genes: NZ_AP017367_1_1945979_1943946

2. carotenoid beta-end group lyase (decyclizing), EC 5.5.1.19
   gamma-Carotene -> beta-Carotene  (cytosol)
   Genes: NZ_AP017367_1_1945979_1943946

3. carotenoid beta-end group lyase (decyclizing), EC 5.5.1.19
   delta-Carotene -> alpha-Carotene  (cytosol)
   Genes: NZ_AP017367_1_1945979_1943946

4. carotenoid beta-end group lyase (decyclizing), EC 5.5.1.19
   Neurosporene -> beta-Zeacarotene  (cytosol)
   Genes: NZ_AP017367_1_1945979_1943946

5. carotenoid beta-end group lyase (decyclizing), EC 5.5.1.19
   beta-Zeacarotene -> 7,8-Dihydro-beta-carotene  (cytosol)
   Genes: NZ_AP017367_1_1945979_1943946